Lactobacillus salivarius strain AH4331 (Tjmoutinho/Lactobacillus): Pantothenate and CoA biosynthesis
Organism: Ligilactobacillus salivarius
11 reactions and 6 genes.
The model file names no subsystems; reactions are grouped by the subsystem or pathway that their identifiers have in BiGG, VMH, KEGG or MetaCyc, so a group may be only a fragment of its pathway.

1. ATP:pantothenate 4'-phosphotransferase, EC 2.7.1.33
   ATP + PAN <=> ADP + H+ + 4-phosphopantothenate  (cytosol)
   Genes: 1624__SBML_DOTCSBML_DOT__peg_._1651 or 1624__SBML_DOTCSBML_DOT__peg_._1651

2. (R)-4'-Phosphopantothenate:L-cysteine ligase, EC 6.3.2.5
   CTP + L-Cysteine + 4-phosphopantothenate => PPi + CMP + 2 H+ + (R)-4'-Phosphopantothenoyl-L-cysteine  (cytosol)
   Genes: 1624__SBML_DOTCSBML_DOT__peg_._645

3. ATP:pantothenate 4'-phosphotransferase, EC 2.7.1.33
   ATP + N-Pantothenoylcysteine <=> ADP + H+ + (R)-4'-Phosphopantothenoyl-L-cysteine  (cytosol)
   Genes: 1624__SBML_DOTCSBML_DOT__peg_._1651

4. N-[(R)-4'-Phosphopantothenoyl]-L-cysteine carboxy-lyase, EC 4.1.1.36
   H+ + (R)-4'-Phosphopantothenoyl-L-cysteine => CO2 + Phosphopantetheine  (cytosol)
   Genes: 1624__SBML_DOTCSBML_DOT__peg_._645 and 1624__SBML_DOTCSBML_DOT__peg_._645

5. ATP:pantetheine-4'-phosphate adenylyltransferase, EC 2.7.7.3
   ATP + Phosphopantetheine <=> PPi + Dephospho-CoA  (cytosol)
   Genes: 1624__SBML_DOTCSBML_DOT__peg_._695

6. ATP:dephospho-CoA 3'-phosphotransferase, EC 2.7.1.24
   ATP + Dephospho-CoA => ADP + CoA + H+  (cytosol)
   Genes: 1624__SBML_DOTCSBML_DOT__peg_._468

7. ATP:pantothenate 4'-phosphotransferase, EC 2.7.1.33, 2.7.1.34
   ATP + Pantetheine <=> ADP + H+ + Phosphopantetheine  (cytosol)
   Genes: 1624__SBML_DOTCSBML_DOT__peg_._1651

8. (R)-4'-Phosphopantothenate:L-cysteine ligase, EC 6.3.2.5, 6.3.2.51
   ATP + L-Cysteine + 4-phosphopantothenate => PPi + AMP + 2 H+ + (R)-4'-Phosphopantothenoyl-L-cysteine  (cytosol)
   Genes: 1624__SBML_DOTCSBML_DOT__peg_._645

9. (R)-Pantoate:NADP+ 2-oxidoreductase, EC 1.1.1.169
   NADP + Pantoate <=> NADPH + H+ + 2-Dehydropantoate  (cytosol)
   Genes: 1624__SBML_DOTCSBML_DOT__peg_._1429 or 1624__SBML_DOTCSBML_DOT__peg_._1429

10. 5,10-Methylenetetrahydrofolate:3-methyl-2-oxobutanoate hydroxymethyltransferase, EC 2.1.2.11
   H2O + 3-Methyl-2-oxobutanoate + 5-10-Methylenetetrahydrofolate <=> Tetrahydrofolate + 2-Dehydropantoate  (cytosol)
   Genes: 1624__SBML_DOTCSBML_DOT__peg_._704

11. CoA:apo-[acyl-carrier-protein] pantetheinephosphotransferase, EC 2.7.8.-, 2.7.8.7
   CoA + apo-ACP => Adenosine 3-5-bisphosphate + ACP  (cytosol)